AGORA2 Bacillus cereus BAG1X1 2: Tyrosine metabolism
Organism: Bacillus cereus BAG1X1 2
11 reactions and 41 genes.

- 3,4-Dihydroxymandelaldehyde + proton + Nicotinamide adenine dinucleotide - reduced ⇌ 3,4-Dihydroxyphenylethyleneglycol + Nicotinamide adenine dinucleotide in the cytosol. 3, 4-Dihydroxyphenylethyleneglycol:NAD+ Oxidoreductase (EC 1.1.1.1), encoded by WP_000438844.1 or WP_001158665.1 or ICE_RS09585 or WP_000901736.1 or WP_000644518.1 or ICE_RS17885 or ICE_RS07000 or WP_000645268.1. Rhea 31150; KEGG R04880; MetaNetX MNXR94833.
- 3-Hydroxyphenylacetate + proton + Nicotinamide adenine dinucleotide - reduced + O2 → (3,4-dihydroxyphenyl)acetate + Water + Nicotinamide adenine dinucleotide in the cytosol. 3-Hydroxyphenylacetate,NADH:oxygen oxidoreductase (3-hydroxylating) (EC 1.14.13.3), encoded by ICE_RS08980. MetaNetX MNXR15304.
- Maleylpyruvate ⇌ 3-Fumarylpyruvate in the cytosol. 3-Maleylpyruvate cis-trans-isomerase, encoded by WP_000710061.1 or WP_000727353.1 or WP_001987511.1 or WP_001214222.1.
- Nicotinamide adenine dinucleotide + Prephenate → 3-(4-hydroxyphenyl)pyruvate + Carbon dioxide + Nicotinamide adenine dinucleotide - reduced in the cytosol. prephenate dehydrogenase (EC 1.3.1.12), encoded by 1053171.3.2281_15.peg. MetaNetX MNXR4402.
- 3-(4-hydroxyphenyl)pyruvate + O2 → Carbon dioxide + homogentisate in the cytosol. 4-Hydroxyphenylpyruvate:Oxygen Oxidoreductase (EC 1.13.11.27), encoded by (WP_000810920.1 or ICE_RS25065) or (WP_000810920.1 or ICE_RS25065). Rhea 16192; KEGG R02521; MetaNetX MNXR94843.
- homogentisate + O2 → 4-maleylacetoacetate + proton in the cytosol. Homogentisate:Oxygen 1, 2-Oxidoreductase (Decyclizing) (EC 1.13.11.5), encoded by ICE_RS25055 or WP_014481934.1. Rhea 15452; KEGG R02519; MetaNetX MNXR100628.
- 2 3-(4-hydroxyphenyl)pyruvate + O2 → 2 4-hydroxyphenylacetate + 2 Carbon dioxide in the cytosol. 4-Hydroxyphenylpyruvate:oxygen oxidoreductase (decarboxylating), encoded by WP_000467251.1.
- 4-hydroxyphenylacetate + proton + Nicotinamide adenine dinucleotide - reduced + O2 → (3,4-dihydroxyphenyl)acetate + Water + Nicotinamide adenine dinucleotide in the cytosol. 4-hydroxyphenylacetate,nadh[c]:oxygen oxidoreductase (3-hydroxylating) (EC 1.14.13.3), encoded by ICE_RS08980. MetaNetX MNXR72011.
- 2-Oxoglutarate + L-tyrosine ⇌ 3-(4-hydroxyphenyl)pyruvate + L-glutamate in the cytosol. Tyrosine Transaminase (EC 2.6.1.1, 2.6.1.5, 2.6.1.57, 2.6.1.9), encoded by 1053171.3.1180_21.peg or 1053171.3.1830_21.peg or 1053171.3.1857_21.peg or 1053171.3.1980_21.peg or 1053171.3.2051_21.peg or 1053171.3.2282_17_20.peg or 1053171.3.2282_17_20.peg or 1053171.3.2373_21.peg or 1053171.3.3050_21.peg or 1053171.3.766_17_20.peg or 1053171.3.766_17_20.peg or 1053171.3.793_16_21.peg or 1053171.3.793_16_21.peg. KEGG R00734; MetaNetX MNXR105000.
- Nicotinamide adenine dinucleotide phosphate + Prephenate → 3-(4-hydroxyphenyl)pyruvate + Carbon dioxide + Nicotinamide adenine dinucleotide phosphate - reduced in the cytosol. PrephenateNADP+ oxidoreductase(decarboxylating) (EC 1.3.1.13), encoded by WP_001228133.1 or ICE_RS11135. MetaNetX MNXR4403.
- ATP + proton + Protein tyrosine ⇌ Protein Tyrosine Phosphate + ADP in the cytosol. ATP:[protein]-L-tyrosine O-phosphotransferase (receptor-type), encoded by WP_001220607.1 or WP_000886414.1 or WP_000646583.1 or WP_000817981.1 or WP_002094066.1 or WP_000644092.1 or WP_002094017.1 or WP_000886979.1 or WP_000270705.1 or WP_000488132.1.

Genes: WP_000438844.1, WP_001158665.1, ICE_RS09585, WP_000901736.1, WP_000644518.1, ICE_RS17885, ICE_RS07000, WP_000645268.1, WP_000810920.1, ICE_RS25065, WP_000467251.1, ICE_RS08980, ICE_RS25055, WP_014481934.1, WP_000710061.1, WP_000727353.1, WP_001987511.1, WP_001214222.1, 1053171.3.2281_15.peg, WP_001228133.1, ICE_RS11135, WP_001220607.1, WP_000886414.1, WP_000646583.1, WP_000817981.1, WP_002094066.1, WP_000644092.1, WP_002094017.1, WP_000886979.1, WP_000270705.1, WP_000488132.1, 1053171.3.1180_21.peg, 1053171.3.1830_21.peg, 1053171.3.1857_21.peg, 1053171.3.1980_21.peg, 1053171.3.2051_21.peg, 1053171.3.2282_17_20.peg, 1053171.3.2373_21.peg, 1053171.3.3050_21.peg, 1053171.3.766_17_20.peg, 1053171.3.793_16_21.peg